Cardiolipin Biosynthesis CL(10:0/22:0/22:0/25:0) (SMP0179105, PW180797)

Organism: Homo sapiens
Category: Metabolite Pathway / Metabolic

Reactions among these elements:
1. Dihydroxyacetone phosphate + NADH => Glycerol 3-phosphate + NAD; catalysed by Glycerol-3-phosphate dehydrogenase [NAD(+)], cytoplasmic (GPD1)
2. Decanoyl-CoA + Glycerol 3-phosphate => Coenzyme A + LysoPA(10:0/0:0); catalysed by Glycerol-3-phosphate acyltransferase (GPAM), glycerol-3-phosphate acyltransferase
3. LysoPA(10:0/0:0) + Docosanoyl-CoA => Coenzyme A + PA(10:0/22:0); catalysed by 1-Acyl-sn-glycerol-3-phosphate acyltransferase epsilon

Proteins:
Glycerol-3-phosphate dehydrogenase [NAD(+)], cytoplasmic (GPD1, P21695); 1-Acyl-sn-glycerol-3-phosphate acyltransferase epsilon (AGPAT5, Q9NUQ2); Phosphatidate cytidylyltransferase 2 (CDS2, O95674); CDP-diacylglycerol--glycerol-3-phosphate 3-phosphatidyltransferase, mitochondrial (PGS1, Q32NB8); Phosphatidylglycerophosphatase and protein-tyrosine phosphatase 1 (PTPMT1, Q8WUK0); Cardiolipin synthase (CRLS1, Q9UJA2); Glycerol-3-phosphate acyltransferase

Genes in the diagram:
GPAM

Metabolites:
CDP-DG(10:0/22:0); CDP-DG(22:0/25:0); Coenzyme A; Cytidine monophosphate; Cytidine triphosphate; Decanoyl-CoA; Dihydroxyacetone phosphate; Docosanoyl-CoA; Glycerol 3-phosphate; Hydrogen Ion; LysoPA(10:0/0:0); NAD; NADH; PA(10:0/22:0); PG(16:0/16:0); PGP(10:0/22:0); Phosphate; Pyrophosphate; Water

Summary:
Cardiolipin (CL) is an important component of the inner mitochondrial membrane where it constitutes about 20% of the total lipid composition. It is essential for the optimal function of numerous enzymes that are involved in mitochondrial energy metabolism (Wikipedia). Cardiolipin biosynthesis occurs mainly in the mitochondria, but there also exists an alternative synthesis route for CDP-diacylglycerol that takes place in the endoplasmic reticulum. This second route may supplement this pathway. All membrane-localized enzymes are coloured dark green in the image. First, dihydroxyacetone phosphate (or glycerone phosphate) from glycolysis is used by the cytosolic enzyme glycerol-3-phosphate dehydrogenase [NAD(+)] to synthesize sn-glycerol 3-phosphate. Second, the mitochondrial outer membrane enzyme glycerol-3-phosphate acyltransferase esterifies an acyl-group to the sn-1 position of sn-glycerol 3-phosphate to form 1-acyl-sn-glycerol 3-phosphate (lysophosphatidic acid or LPA). Third, the enzyme 1-acyl-sn-glycerol-3-phosphate acyltransferase converts LPA into phosphatidic acid (PA or 1,2-diacyl-sn-glycerol 3-phosphate) by esterifying an acyl-group to the sn-2 position of the glycerol backbone. PA is then transferred to the inner mitochondrial membrane to continue cardiolipin synthesis. Fourth, magnesium-dependent phosphatidate cytidylyltransferase catalyzes the conversion of PA into CDP-diacylglycerol. Fifth, CDP-diacylglycerol--glycerol-3-phosphate 3-phosphatidyltransferase synthesizes phosphatidylglycerophosphate (PGP). Sixth, phosphatidylglycerophosphatase and protein-tyrosine phosphatase dephosphorylates PGP to form phosphatidylglycerol (PG). Last, cardiolipin synthase catalyzes the synthesis of cardiolipin by transferring a phosphatidyl group from a second CDP-diacylglycerol to PG. It requires a divalent metal cation cofactor.

References:
PMID 16678169, PMID 21173190, PMID 22409430, PMID 18238778, PMID 24549054, PMID 7772607, PMID 14702039, PMID 17974005